blankName (saracardoso/Metabolic_Models): Beta oxidation of unsaturated fatty acids (n-9) (peroxisomal)
Organism: Homo sapiens
38 reactions and 9 genes.

1. MAR03326, EC 1.3.3.6
   hexacosenoyl-CoA + O2 → H2O2 + trans,cis-2,17-hexacosadienoyl-CoA  (peroxisome)
   Genes: ACOX3 or ACOX1 Closed in the default model.

2. MAR03327, EC 4.2.1.17
   H2O + trans,cis-2,17-hexacosadienoyl-CoA → 3(S)-hydroxy-hexacosenoyl-CoA  (peroxisome)
   Genes: HADHA and EHHADH and ECI1 and ECI2 Closed in the default model.

3. MAR03328, EC 1.1.1.35, 1.1.1.211
   3(S)-hydroxy-hexacosenoyl-CoA + NAD+ → 3-oxo-hexacosenoyl-CoA + H+ + NADH  (peroxisome)
   Genes: ACAA1 and EHHADH and HSD17B4 Closed in the default model.

4. MAR03329, EC 2.3.1.16
   3-oxo-hexacosenoyl-CoA + CoA → (15Z)-tetracosenoyl-CoA + acetyl-CoA  (peroxisome)
   Genes: ACAA1 and MYO5B Closed in the default model.

5. MAR03330, EC 1.3.3.6
   (15Z)-tetracosenoyl-CoA + O2 → H2O2 + trans,cis-2,15-tetracosadienoyl-CoA  (peroxisome)
   Genes: ACOX3 or ACOX1 Closed in the default model.

6. MAR03331, EC 4.2.1.17
   H2O + trans,cis-2,15-tetracosadienoyl-CoA → 3(S)-hydroxy-cis-15-tetracosaenoyl-CoA  (peroxisome)
   Genes: HADHA and EHHADH and ECI1 and ECI2 Closed in the default model.

7. MAR03332, EC 1.1.1.35, 1.1.1.211
   3(S)-hydroxy-cis-15-tetracosaenoyl-CoA + NAD+ → 3-oxo-cis-15-tetracosaenoyl-CoA + H+ + NADH  (peroxisome)
   Genes: ACAA1 and EHHADH and HSD17B4 Closed in the default model.

8. MAR03333, EC 2.3.1.16
   3-oxo-cis-15-tetracosaenoyl-CoA + CoA → (13Z)-docosenoyl-CoA + acetyl-CoA  (peroxisome)
   Genes: ACAA1 and MYO5B Closed in the default model.

9. MAR03334, EC 1.3.3.6
   (13Z)-docosenoyl-CoA + O2 → H2O2 + trans,cis-2,13-docosadienoyl-CoA  (peroxisome)
   Genes: ACOX3 or ACOX1 Closed in the default model.

10. MAR03335, EC 4.2.1.17
   H2O + trans,cis-2,13-docosadienoyl-CoA → 3(S)-hydroxy-13-cis-docosenoyl-CoA  (peroxisome)
   Genes: HADHA and EHHADH and ECI1 and ECI2 Closed in the default model.

11. MAR03336, EC 1.1.1.35, 1.1.1.211
   3(S)-hydroxy-13-cis-docosenoyl-CoA + NAD+ → 3-oxo-13cis-docosenoyl-CoA + H+ + NADH  (peroxisome)
   Genes: ACAA1 and EHHADH and HSD17B4 Closed in the default model.

12. MAR03337, EC 2.3.1.16
   3-oxo-13cis-docosenoyl-CoA + CoA → (11Z)-eicosenoyl-CoA + acetyl-CoA  (peroxisome)
   Genes: ACAA1 and MYO5B Closed in the default model.

13. MAR03338, EC 1.3.3.6
   (11Z)-eicosenoyl-CoA + O2 → H2O2 + trans,cis-2,11-eicosadienoyl-CoA  (peroxisome)
   Genes: ACOX3 or ACOX1 Closed in the default model.

14. MAR03339, EC 4.2.1.17
   H2O + trans,cis-2,11-eicosadienoyl-CoA → 3(S)-hydroxy-11-cis-eicosenoyl-CoA  (peroxisome)
   Genes: HADHA and EHHADH and ECI1 and ECI2 Closed in the default model.

15. MAR03340, EC 1.1.1.35, 1.1.1.211
   3(S)-hydroxy-11-cis-eicosenoyl-CoA + NAD+ → 3-oxo-11-cis-eicosenoyl-CoA + H+ + NADH  (peroxisome)
   Genes: ACAA1 and EHHADH and HSD17B4 Closed in the default model.

16. MAR03341, EC 2.3.1.16
   3-oxo-11-cis-eicosenoyl-CoA + CoA → acetyl-CoA + oleoyl-CoA  (peroxisome)
   Genes: ACAA1 and MYO5B Closed in the default model.

17. MAR03342, EC 1.3.3.6
   O2 + oleoyl-CoA → H2O2 + trans,cis-octadeca-2,9-dienoyl-CoA  (peroxisome)
   Genes: ACOX3 or ACOX1 Closed in the default model.

18. MAR03343, EC 4.2.1.17
   H2O + trans,cis-octadeca-2,9-dienoyl-CoA → (S)-3-hydroxyoleyleoyl-CoA  (peroxisome)
   Genes: HADHA and EHHADH and ECI1 and ECI2 Closed in the default model.

19. MAR03344, EC 1.1.1.35, 1.1.1.211
   (S)-3-hydroxyoleyleoyl-CoA + NAD+ → 3-oxooleoyl-CoA + H+ + NADH  (peroxisome)
   Genes: ACAA1 and EHHADH and HSD17B4 Closed in the default model.

20. MAR03345, EC 2.3.1.16
   3-oxooleoyl-CoA + CoA → 7-hexadecenoyl-CoA + acetyl-CoA  (peroxisome)
   Genes: ACAA1 and MYO5B Closed in the default model.

21. MAR03346, EC 1.3.3.6
   7-hexadecenoyl-CoA + O2 → H2O2 + trans,cis-hexadeca-2,7-dienoyl-CoA  (peroxisome)
   Genes: ACOX3 or ACOX1
   Evidence: PMID 1047780, 8973539, 11135616 Closed in the default model.

22. MAR03347, EC 4.2.1.17
   H2O + trans,cis-hexadeca-2,7-dienoyl-CoA → (S)-3-hydroxy-7-hexadecenoyl-CoA  (peroxisome)
   Genes: HADHA and EHHADH and ECI1 and ECI2
   Evidence: PMID 9920399, 10407780, 9568246, 7923814 Closed in the default model.

23. MAR03348, EC 1.1.1.35, 1.1.1.211
   (S)-3-hydroxy-7-hexadecenoyl-CoA + NAD+ → 3-oxo-7-hexadecenoyl-CoA + H+ + NADH  (peroxisome)
   Genes: ACAA1 and EHHADH and HSD17B4
   Evidence: PMID 7923814, 8319713, 11427448, 9920399 Closed in the default model.

24. MAR03349, EC 2.3.1.16
   3-oxo-7-hexadecenoyl-CoA + CoA → 5-tetradecenoyl-CoA + acetyl-CoA  (peroxisome)
   Genes: ACAA1 and MYO5B
   Evidence: PMID 7923814, 9920399, 9568246 Closed in the default model.

25. MAR03350, EC 1.3.3.6
   5-tetradecenoyl-CoA + O2 → H2O2 + trans,cis-myristo-2,5-dienoyl-CoA  (peroxisome)
   Genes: ACOX3 or ACOX1
   Evidence: PMID 1047780, 8973539, 11135616 Closed in the default model.

26. MAR03351, EC 4.2.1.17
   H2O + trans,cis-myristo-2,5-dienoyl-CoA → cis-(3S)-hydroxytetradec-5-enoyl-CoA  (peroxisome)
   Genes: HADHA and EHHADH and ECI1 and ECI2
   Evidence: PMID 9568246, 7923814, 9920399, 10407780 Closed in the default model.

27. MAR03352, EC 1.1.1.35, 1.1.1.211
   cis-(3S)-hydroxytetradec-5-enoyl-CoA + NAD+ → 3-oxomyrist-5-enoyl-CoA + H+ + NADH  (peroxisome)
   Genes: ACAA1 and EHHADH and HSD17B4
   Evidence: PMID 8319713, 11427448, 9920399, 7923814 Closed in the default model.

28. MAR03353, EC 2.3.1.16
   3-oxomyrist-5-enoyl-CoA + CoA → (3Z)-dodecenoyl-CoA + acetyl-CoA  (peroxisome)
   Genes: ACAA1 and MYO5B
   Evidence: PMID 9920399, 9568246, 7923814 Closed in the default model.

29. MAR03355, EC 5.3.3.8
   (2E)-dodecenoyl-CoA → (3Z)-dodecenoyl-CoA  (peroxisome)
   Genes: HADHA and EHHADH and ECI1 and ECI2
   Evidence: PMID 8486162 Closed in the default model.

30. MAR03364, EC 1.3.3.6
   O2 + palmitoleoyl-CoA → H2O2 + trans,cis-hexadeca-2,9-dienoyl-CoA  (peroxisome)
   Genes: ACOX3 or ACOX1
   Evidence: PMID 1047780, 8973539, 11135616 Closed in the default model.

31. MAR03365, EC 4.2.1.17
   H2O + trans,cis-hexadeca-2,9-dienoyl-CoA → (S)-3-hydroxypalmitoleoyl-CoA  (peroxisome)
   Genes: HADHA and EHHADH and ECI1 and ECI2
   Evidence: PMID 9920399, 10407780, 9568246, 7923814 Closed in the default model.

32. MAR03367, EC 1.1.1.35, 1.1.1.211
   (S)-3-hydroxypalmitoleoyl-CoA + NAD+ → 3-oxopalmitoleoyl-CoA + H+ + NADH  (peroxisome)
   Genes: ACAA1 and EHHADH and HSD17B4
   Evidence: PMID 7923814, 8319713, 11427448, 9920399 Closed in the default model.

33. MAR03368, EC 2.3.1.16
   3-oxopalmitoleoyl-CoA + CoA → (7Z)-tetradecenoyl-CoA + acetyl-CoA  (peroxisome)
   Genes: ACAA1 and MYO5B
   Evidence: PMID 7923814, 9920399, 9568246 Closed in the default model.

34. MAR03369, EC 1.3.3.6
   (7Z)-tetradecenoyl-CoA + O2 → H2O2 + trans,cis-myristo-2,7-dienoyl-CoA  (peroxisome)
   Genes: ACOX3 or ACOX1
   Evidence: PMID 1047780, 8973539, 11135616 Closed in the default model.

35. MAR03370, EC 4.2.1.17
   H2O + trans,cis-myristo-2,7-dienoyl-CoA → cis-(3S)-hydroxytetradec-7-enoyl-CoA  (peroxisome)
   Genes: HADHA and EHHADH and ECI1 and ECI2
   Evidence: PMID 9568246, 7923814, 9920399, 10407780 Closed in the default model.

36. MAR03372, EC 1.1.1.35, 1.1.1.211
   cis-(3S)-hydroxytetradec-7-enoyl-CoA + NAD+ → 3-oxomyrist-7-enoyl-CoA + H+ + NADH  (peroxisome)
   Genes: ACAA1 and EHHADH and HSD17B4
   Evidence: PMID 8319713, 11427448, 9920399, 7923814 Closed in the default model.

37. MAR03373, EC 2.3.1.16
   3-oxomyrist-7-enoyl-CoA + CoA → (5Z)-dodecenoyl-CoA + acetyl-CoA  (peroxisome)
   Genes: ACAA1 and MYO5B
   Evidence: PMID 9920399, 9568246, 7923814 Closed in the default model.

38. MAR03375, EC 5.3.3.8
   (2E)-dodecenoyl-CoA → (5Z)-dodecenoyl-CoA  (peroxisome)
   Genes: HADHA and EHHADH and ECI1 and ECI2 Closed in the default model.

Genes: ACOX3, ACOX1, HADHA, EHHADH, ECI1, ECI2, ACAA1, HSD17B4, MYO5B